One subsystem of Generated by homology with MetaCyc database (JunGeng/Microbiota-D3), a genome-scale metabolic model of an organism or community that the file does not name: 3 reactions and 4 genes.

- Acetyl-ACP + Malonyl-acyl-carrierprotein- + H+ => Acyl carrier protein + Acetoacetyl-ACP + CO2 in the system. acetoacetyl-[acp] synthase;3-oxoacyl-[acyl-carrier-protein] synthase (EC 2.3.1.179, 2.3.1.41, 2.3.1.85, 2.3.1.86), encoded by WP_041688922.1.
- Acetoacetyl-ACP + NADPH + H+ => Beta-3-hydroxybutyryl-ACPs + NADP+ in the system. acetoacetyl-[acp] reductase;acetoacyl-[acp] reductase;acetoacetyl-[acyl-carrier-protein]:NADPH+ oxidoreductase;acetoacetyl-[acyl-carrier protein] reductase;3-oxoacyl-[acyl-carrier-protein] reductase (EC 2.3.1.86, 2.3.1.85, 1.1.1.100), encoded by WP_012740553.1 or WP_041687903.1.
- Beta-3-hydroxybutyryl-ACPs => Crotonyl-ACPs + H2O in the system. 3-hydroxyacyl-ACP dehydratase, mitochondrial;(3R)-3-hydroxybutanoyl-[acyl-carrier-protein] dehydrase;(R)-3-hydroxybutanoyl-[acyl-carrier protein] hydro-lyase;(R)-3-hydroxybutanoyl-[acp] dehydratase;(3R)-3-hydroxybutanoyl-[acyl-carrier protein] dehydratase (EC 2.3.1.86, 2.3.1.85, 4.2.1.59), encoded by WP_012740552.1.

Subsystem: octanoyl-[acyl-carrier protein] biosynthesis (mitochondria, yeast)